Cardiolipin Biosynthesis CL(18:2(9Z,12Z)/22:5(7Z,10Z,13Z,16Z,19Z)/14:0/18:4(6Z,9Z,12Z,15Z)) (PW302408)

Organism: Mus musculus
Category: Metabolic
Propagated by homology from PW220360

Description
Cardiolipin (CL) is an important component of the inner mitochondrial membrane where it constitutes about 20% of the total lipid composition. It is essential for the optimal function of numerous enzymes that are involved in mitochondrial energy metabolism (Wikipedia). Cardiolipin biosynthesis occurs mainly in the mitochondria, but there also exists an alternative synthesis route for CDP-diacylglycerol that takes place in the endoplasmic reticulum. This second route may supplement this pathway. All membrane-localized enzymes are coloured dark green in the image. First, dihydroxyacetone phosphate (or glycerone phosphate) from glycolysis is used by the cytosolic enzyme glycerol-3-phosphate dehydrogenase [NAD(+)] to synthesize sn-glycerol 3-phosphate. Second, the mitochondrial outer membrane enzyme glycerol-3-phosphate acyltransferase esterifies an acyl-group to the sn-1 position of sn-glycerol 3-phosphate to form 1-acyl-sn-glycerol 3-phosphate (lysophosphatidic acid or LPA). Third, the enzyme 1-acyl-sn-glycerol-3-phosphate acyltransferase converts LPA into phosphatidic acid (PA or 1,2-diacyl-sn-glycerol 3-phosphate) by esterifying an acyl-group to the sn-2 position of the glycerol backbone. PA is then transferred to the inner mitochondrial membrane to continue cardiolipin synthesis. Fourth, magnesium-dependent phosphatidate cytidylyltransferase catalyzes the conversion of PA into CDP-diacylglycerol. Fifth, CDP-diacylglycerol--glycerol-3-phosphate 3-phosphatidyltransferase synthesizes phosphatidylglycerophosphate (PGP). Sixth, phosphatidylglycerophosphatase and protein-tyrosine phosphatase dephosphorylates PGP to form phosphatidylglycerol (PG). Last, cardiolipin synthase catalyzes the synthesis of cardiolipin by transferring a phosphatidyl group from a second CDP-diacylglycerol to PG. It requires a divalent metal cation cofactor.

Proteins
Glycerol-3-phosphate dehydrogenase [NAD(+)], cytoplasmic (Gpd1, P13707); Glycerol-3-phosphate dehydrogenase [NAD(+)], cytoplasmic (Gpd1, Q5DTS5); 1-Acyl-sn-glycerol-3-phosphate acyltransferase epsilon (Agpat5, Q9D1E8); 1-acyl-sn-glycerol-3-phosphate acyltransferase epsilon (Agpat5, Q8CGN6); Phosphatidate cytidylyltransferase 2 (Cds2, Q99L43); Phosphatidate cytidylyltransferase 2 (Cds2, Q6NSU1); CDP-diacylglycerol--glycerol-3-phosphate 3-phosphatidyltransferase, mitochondrial (Pgs1, Q8BHF7); CDP-diacylglycerol--glycerol-3-phosphate 3-phosphatidyltransferase, mitochondrial (Pgs1, Q8R4R7); Phosphatidylglycerophosphatase and protein-tyrosine phosphatase 1 (Ptpmt1, Q66GT5); Phosphatidylglycerophosphatase and protein-tyrosine phosphatase 1 (Ptpmt1, Q9D622); Glycerol-3-phosphate acyltransferase; Cardiolipin synthase

Genes in the diagram
Gpam, Crls1

Metabolites
CDP-DG(18:2(9Z,12Z)/22:5(7Z,10Z,13Z,16Z,19Z)); Clupanodonoyl-CoA; Coenzyme A; Cytidine monophosphate; Cytidine triphosphate; Dihydroxyacetone phosphate; Glycerol 3-phosphate; Hydrogen Ion; Linoleoyl-CoA; LysoPA(18:2(9Z,12Z)/0:0); NAD; NADH; PA(18:2(9Z,12Z)/22:5(7Z,10Z,13Z,16Z,19Z)); PG(16:0/16:0); PGP(18:2(9Z,12Z)/22:5(7Z,10Z,13Z,16Z,19Z)); Phosphate; Pyrophosphate; Water

Reactions among these elements
1. Dihydroxyacetone phosphate + NADH => Glycerol 3-phosphate + NAD; enzyme: Glycerol-3-phosphate dehydrogenase [NAD(+)], cytoplasmic (Gpd1)
2. Linoleoyl-CoA + Glycerol 3-phosphate => Coenzyme A + LysoPA(18:2(9Z,12Z)/0:0); enzyme: Glycerol-3-phosphate acyltransferase (Gpam), glycerol-3-phosphate acyltransferase
3. LysoPA(18:2(9Z,12Z)/0:0) + Clupanodonoyl-CoA => PA(18:2(9Z,12Z)/22:5(7Z,10Z,13Z,16Z,19Z)) + Coenzyme A; enzyme: 1-Acyl-sn-glycerol-3-phosphate acyltransferase epsilon (Agpat5)
4. Cytidine triphosphate + PA(18:2(9Z,12Z)/22:5(7Z,10Z,13Z,16Z,19Z)) => Pyrophosphate + CDP-DG(18:2(9Z,12Z)/22:5(7Z,10Z,13Z,16Z,19Z)); enzyme: Phosphatidate cytidylyltransferase 2 (Cds2)
5. CDP-DG(18:2(9Z,12Z)/22:5(7Z,10Z,13Z,16Z,19Z)) + Glycerol 3-phosphate => PGP(18:2(9Z,12Z)/22:5(7Z,10Z,13Z,16Z,19Z)) + Cytidine monophosphate; enzyme: CDP-diacylglycerol--glycerol-3-phosphate 3-phosphatidyltransferase, mitochondrial (Pgs1)